2104.464 (emmamglass/PATHGENN): Pyrimidine metabolism
Organism: Mycoplasmoides pneumoniae
45 reactions and 18 genes.
The model file names no subsystems; reactions are grouped by the subsystem or pathway that their identifiers have in BiGG, VMH, KEGG or MetaCyc, so a group may be only a fragment of its pathway.
Identifiers like mpm:MPNA4760 are KEGG genes, often of other species, which seem to stand in for this genome's matching genes.

1. Cytidylate Kinase (rxn27766_c), EC 2.7.4.14, 2.7.4.25
   CMP + H+ + ATP ⇌ CDP + ADP  (cytosol)
   Genes: mpm:MPNA4760

2. 2'-Deoxycytidine diphosphate:oxidized-thioredoxin 2'-oxidoreductase (rxn30430_c), EC 1.17.4.1
   CDP + trdrd ⇌ H2O + dCDP + trdox  (cytosol)
   Genes: mpn:MPN324 or pzi:CWO85_01355 or mpn:MPN322

3. Cytidylate Kinase (rxn28376_c), EC 2.7.4.14, 2.7.4.25
   dCMP + ATP + H+ ⇌ dCDP + ADP  (cytosol)
   Genes: mpm:MPNA4760

4. dCTP:cytidine 5'-phosphotransferase (rxn01705_c), EC 2.7.1.48
   dCTP + Cytidine ⇌ CMP + H+ + dCDP  (cytosol)
   Genes: mpn:MPN561

5. dCTP:uridine 5'-phosphotransferase (rxn01674_c), EC 2.7.1.48
   Uridine + dCTP ⇌ H+ + UMP + dCDP  (cytosol)
   Genes: mpn:MPN561

6. Ump Kinase (rxn32095_c), EC 2.7.4.14, 2.7.4.22, 2.7.4.4
   UMP + ATP + H+ ⇌ UDP + ADP  (cytosol)
   Genes: mpm:MPNA4760 or mpm:MPNA6320

7. Rxnqt-4150 (rxn31059_c), EC 3.1.3.5
   H2O + UMP → Phosphate + Uridine  (cytosol)
   Genes: upr:UP3_c0081

8. Cytidine Deaminase (rxn33463_c), EC 3.5.4.5
   Cytidine + H2O + H+ ⇌ Uridine + NH3  (cytosol)
   Genes: mpn:MPN065

9. ITP:uridine 5'-phosphotransferase (rxn00715_c), EC 2.7.1.48
   ITP + Uridine ⇌ H+ + IDP + UMP  (cytosol)
   Genes: mpn:MPN561

10. ITP:cytidine 5'-phosphotransferase (rxn00707_c), EC 2.7.1.48
   ITP + Cytidine ⇌ CMP + H+ + IDP  (cytosol)
   Genes: mpn:MPN561

11. dUTP:uridine 5'-phosphotransferase (rxn01679_c), EC 2.7.1.48
   dUTP + Uridine ⇌ H+ + UMP + dUDP  (cytosol)
   Genes: mpn:MPN561

12. dGTP:uridine 5'-phosphotransferase (rxn01370_c), EC 2.7.1.48
   dGTP + Uridine ⇌ H+ + UMP + dGDP  (cytosol)
   Genes: mpn:MPN561

13. GTP:uridine 5'-phosphotransferase (rxn38833_c), EC 2.7.1.48
   GTP + Uridine ⇌ GDP + H+ + UMP  (cytosol)
   Genes: mpn:MPN561

14. UTP:uridine 5'-phosphotransferase (rxn00712_c), EC 2.7.1.48
   UTP + Uridine ⇌ UDP + H+ + UMP  (cytosol)
   Genes: mpn:MPN561

15. dTTP:uridine 5'-phosphotransferase (rxn01516_c), EC 2.7.1.48
   Uridine + TTP ⇌ H+ + UMP + dTDP  (cytosol)
   Genes: mpn:MPN561

16. ATP:uridine 5'-phosphotransferase (rxn38831_c), EC 2.7.1.48
   ATP + Uridine ⇌ ADP + H+ + UMP  (cytosol)
   Genes: mpn:MPN561

17. dATP:uridine 5'-phosphotransferase (rxn01129_c), EC 2.7.1.48
   dATP + Uridine ⇌ H+ + UMP + dADP  (cytosol)
   Genes: mpn:MPN561

18. dATP:cytidine 5'-phosphotransferase (rxn01128_c), EC 2.7.1.48
   dATP + Cytidine ⇌ CMP + H+ + dADP  (cytosol)
   Genes: mpn:MPN561

19. Thymidylate Kinase (rxn33672_c), EC 2.7.4.12, 2.7.4.13, 2.7.4.9
   ATP + H+ + dTMP ⇌ dTDP + ADP  (cytosol)
   Genes: mpn:MPN006

20. dTTP:cytidine 5'-phosphotransferase (rxn01515_c), EC 2.7.1.48
   TTP + Cytidine ⇌ CMP + H+ + dTDP  (cytosol)
   Genes: mpn:MPN561

21. dGTP:cytidine 5'-phosphotransferase (rxn01510_c), EC 2.7.1.48
   dGTP + Cytidine ⇌ CMP + H+ + dGDP  (cytosol)
   Genes: mpn:MPN561

22. 2'-Deoxyuridine 5'-diphosphate:oxidized-thioredoxin (rxn30431_c), EC 1.17.4.1
   UDP + trdrd ⇌ dUDP + H2O + trdox  (cytosol)
   Genes: mpn:MPN324 or pzi:CWO85_01355 or mpn:MPN322

23. ATP:dUMP phosphotransferase (rxn30447_c), EC 2.7.4.4, 2.7.4.9
   ATP + H+ + dUMP ⇌ ADP + dUDP  (cytosol)
   Genes: mpn:MPN006

24. dUTP:cytidine 5'-phosphotransferase (rxn01706_c), EC 2.7.1.48
   dUTP + Cytidine ⇌ CMP + H+ + dUDP  (cytosol)
   Genes: mpn:MPN561

25. Thioredoxin Reductase (Nadph) (rxn32758_c), EC 1.6.4.5, 1.8.1.9
   trdox + NADPH + H+ ⇌ trdrd + NADP  (cytosol)
   Genes: mpn:MPN240 or mkn:MKAN_27165

26. 2',3'-Cyclic UMP 3'-nucleotidohydrolase (rxn19341_c), EC 3.1.4.16
   2',3'-Cyclic UMP + H2O ⇌ 3'-UMP + H+  (cytosol)
   Genes: upr:UP3_c0081

27. 3'-nucleotidase (3'-UMP) (rxn17767_c), EC 3.1.3.6
   H2O + 3'-UMP → Phosphate + Uridine  (cytosol)
   Genes: upr:UP3_c0081

28. Cytidine-5'-Monophosphate Phosphohydrolase (rxn32982_c), EC 3.1.3.5, 3.1.3.91
   H2O + CMP → Phosphate + Cytidine  (cytosol)
   Genes: upr:UP3_c0081

29. UTP:cytidine 5'-phosphotransferase (rxn00368_c), EC 2.7.1.48
   UTP + Cytidine ⇌ UDP + CMP + H+  (cytosol)
   Genes: mpn:MPN561

30. ATP:cytidine 5'-phosphotransferase (rxn00365_c), EC 2.7.1.-, 2.7.1.213, 2.7.1.48
   ATP + Cytidine ⇌ ADP + CMP + H+  (cytosol)
   Genes: mpn:MPN561

31. GTP:cytidine 5'-phosphotransferase (rxn00369_c), EC 2.7.1.-, 2.7.1.48
   GTP + Cytidine ⇌ GDP + CMP + H+  (cytosol)
   Genes: mpn:MPN561

32. 2',3'-Cyclic CMP 3'-nucleotidohydrolase (rxn19340_c), EC 3.1.4.16
   2',3'-Cyclic CMP + H2O ⇌ 3'-CMP + H+  (cytosol)
   Genes: upr:UP3_c0081

33. 3'-nucleotidase (3'-cMP) (rxn17766_c), EC 3.1.3.6
   H2O + 3'-CMP → Phosphate + Cytidine  (cytosol)
   Genes: upr:UP3_c0081

34. CARBPSYN-RXN (rxn38060_c), EC 6.3.5.5
   H2CO3 + H2O + 2 ATP + L-Glutamine → 2 ADP + Phosphate + L-Glutamate + 2 H+ + Carbamoylphosphate  (cytosol)
   Genes: haxi:HAALTHF_04080n

35. UMP diphosphorylase (rxn29942_c), EC 2.4.2.9
   Uracil + PRPP → PPi + H+ + UMP  (cytosol)
   Genes: mpn:MPN033

36. Deoxycytidine aminohydrolase (rxn01800_c), EC 3.5.4.14, 3.5.4.5
   Deoxycytidine + H2O + H+ ⇌ Deoxyuridine + NH3  (cytosol)
   Genes: mpn:MPN065

37. deoxyuridine:orthophosphate 2-deoxy-D-ribosyltransferase (rxn01799_c), EC 2.4.2.1, 2.4.2.23, 2.4.2.3
   Phosphate + Deoxyuridine ⇌ Uracil + deoxyribose-1-phosphate  (cytosol)
   Genes: mpn:MPN064 or mpn:MPN062

38. Thymidine:Phosphate Deoxy-Alpha-D-Ribosyltransferase (rxn01146_c), EC 2.4.2.2, 2.4.2.4
   Thymidine + Phosphate ⇌ deoxyribose-1-phosphate + Thymine  (cytosol)
   Genes: mpn:MPN064

39. ATP:deoxyuridine 5'-phosphotransferase (rxn01518_c), EC 2.7.1.21
   ATP + Deoxyuridine ⇌ ADP + H+ + dUMP  (cytosol)
   Genes: mpm:MPNA0440

40. 5'-Nucleotidase (Dump) (rxn29956_c), EC 3.1.3.5
   dUMP + H2O → Phosphate + Deoxyuridine  (cytosol)
   Genes: upr:UP3_c0081

41. 5,10-Methylenetetrahydrofolate:dUMP C-methyltransferase (rxn32556_c), EC 2.1.1.45
   5-10-Methylenetetrahydrofolate + dUMP → dTMP + Dihydrofolate  (cytosol)
   Genes: mpm:MPNA3200

42. 5'-nucleotidase (dTMP) (rxn29955_c), EC 3.1.3.35, 3.1.3.5
   dTMP + H2O → Phosphate + Thymidine  (cytosol)
   Genes: upr:UP3_c0081

43. ATP:thymidine 5'-phosphotransferase (rxn01143_c), EC 2.7.1.21
   Thymidine + ATP ⇌ dTMP + ADP + H+  (cytosol)
   Genes: mpm:MPNA0440

44. ATP:deoxycitidine 5'-phosphotransferase (rxn01220_c), EC 2.7.1.145, 2.7.1.74
   ATP + Deoxycytidine ⇌ ADP + H+ + dCMP  (cytosol)
   Genes: mpm:MPNA3860

45. 5'-Nucleotidase (Dcmp) (rxn29952_c), EC 3.1.3.-, 3.1.3.5
   H2O + dCMP → Phosphate + Deoxycytidine  (cytosol)
   Genes: upr:UP3_c0081